De Novo Triacylglycerol Biosynthesis TG(i-24:0/a-15:0/a-17:0) (SMP0111785, PW112828)

Organism: Bos taurus
Category: Metabolic
Propagated by homology from PW043775

Steps
1. NADH + Dihydroxyacetone phosphate + Hydrogen Ion => NAD + Glycerol 3-phosphate; enzyme: Glycerol-3-phosphate dehydrogenase [NAD(+)], cytoplasmic (GPD1)
2. Isotetracosanoyl-CoA + Glycerol 3-phosphate => Coenzyme A + LPA(i-24:0/0:0); enzyme: Dihydroxyacetone phosphate acyltransferase (GNPAT)
3. Transport: LPA(i-24:0/0:0) [Mitochondrial Outer Membrane] => LPA(i-24:0/0:0) [Endoplasmic Reticulum Membrane]
4. Anteisopentadecanoyl-CoA + LPA(i-24:0/0:0) => Coenzyme A + PA(i-24:0/a-15:0); enzyme: 1-acyl-sn-glycerol-3-phosphate acyltransferase alpha (AGPAT1)
5. PA(i-24:0/a-15:0) + Water => DG(i-24:0/a-15:0/0:0) + Phosphate; enzyme: Lipin 1 (LPIN1)
6. Anteisoheptadecanoyl-CoA + DG(i-24:0/a-15:0/0:0) => Coenzyme A + TG(i-24:0/a-15:0/a-17:0); enzyme: Diacylglycerol O-acyltransferase 1 (DGAT1)

Linked pathways
Glycolysis via Dihydroxyacetone phosphate

Proteins
Glycerol-3-phosphate dehydrogenase [NAD(+)], cytoplasmic (GPD1, Q5EA88); Dihydroxyacetone phosphate acyltransferase (GNPAT, A4IF87); Lipin 1 (LPIN1, E1BPE8); Diacylglycerol O-acyltransferase 1 (DGAT1, Q8MK44); 1-acyl-sn-glycerol-3-phosphate acyltransferase alpha (AGPAT1, Q95JH2)

Metabolites
Anteisoheptadecanoyl-CoA; Anteisopentadecanoyl-CoA; Coenzyme A; DG(i-24:0/a-15:0/0:0); Dihydroxyacetone phosphate; Glycerol 3-phosphate; Hydrogen Ion; Isotetracosanoyl-CoA; LPA(i-24:0/0:0); NAD; NADH; PA(i-24:0/a-15:0); Phosphate; TG(i-24:0/a-15:0/a-17:0); Water

Summary
A triglyceride (TG, triacylglycerol, TAG, or triacylglyceride) is an ester derived from glycerol and three fatty acids. Triglycerides are the main constituents of body fat in humans and other animals, as well as vegetable fat. They are also present in the blood to enable the bidirectional transference of adipose fat and blood glucose from the liver, and are a major component of human skin oils (Wikipedia). De novo biosynthesis of triglycerides is also known as the phosphatidic acid pathway, and it is mainly associated with the liver and adipose tissue. All membrane-localized enzymes are coloured dark green in the image. First, dihydroxyacetone phosphate (or glycerone phosphate) from glycolysis is used by the cytosolic enzyme glycerol-3-phosphate dehydrogenase [NAD(+)] to synthesize sn-glycerol 3-phosphate. Second, the mitochondrial outer membrane enzyme glycerol-3-phosphate acyltransferase esterifies an acyl-group to the sn-1 position of sn-glycerol 3-phosphate to form 1-acyl-sn-glycerol 3-phosphate (lysophosphatidic acid or LPA). The next three steps are localized to the endoplasmic reticulum membrane. The enzyme 1-acyl-sn-glycerol-3-phosphate acyltransferase converts LPA into phosphatidic acid (1,2-diacyl-sn-glycerol 3-phosphate) by esterifying an acyl-group to the sn-2 position of the glycerol backbone. Next, magnesium-dependent phosphatidate phosphatase catalyzes the conversion of phosphatidic acid into diacylglycerol. Last, the enzyme diacylglycerol O-acyltransferase synthesizes triacylglycerol from diacylglycerol and a fatty acyl-CoA.

References
PMID 8944226